One subsystem of Amborella_trichopoda_SEED_model (dengxiao01/model_contorl), a genome-scale metabolic model of Amborella trichopoda: 3 reactions and 2 genes.
The model file names no subsystems; reactions are grouped by the subsystem or pathway that their identifiers have in BiGG, VMH, KEGG or MetaCyc, so a group may be only a fragment of its pathway.

1. IscS, EC 2.8.1.7
   L-Cysteine + -Cys- <=> L-Alanine + 3-disulfanylalanine residue  (cytosol_0)
   Genes: evm_27.model.AmTr_v1.0_scaffold00078.141

2. IscS, EC 2.8.1.7
   L-Cysteine + -Cys- <=> L-Alanine + 3-disulfanylalanine residue  (stroma_0)
   Genes: evm_27.model.AmTr_v1.0_scaffold00077.138

3. IscS, EC 2.8.1.7
   L-Cysteine + -Cys- <=> L-Alanine + 3-disulfanylalanine residue  (mitochondria_0)
   Genes: evm_27.model.AmTr_v1.0_scaffold00078.141

Genes: evm_27.model.AmTr_v1.0_scaffold00078.141, evm_27.model.AmTr_v1.0_scaffold00077.138

Subsystem: molybdenum cofactor biosynthesis